One subsystem of Path2Models BMID000000140744, a genome-scale metabolic model of Pasteurella multocida 36950: 1 reaction and 1 gene.
The model assigns no subsystems; reactions are grouped by the KEGG pathway of their KEGG reaction, so a group may be only a fragment of its pathway. Arrows are two-way because the pipeline did not curate directions.

1. CMP-N-acetylneuraminate:neolactotetraosylceramide alpha-2,3-sialyltransferase, EC 2.4.99.10
   CMP-N-acetyl-beta-neuraminate + beta-D-galactosyl-(1->4)-N-acetyl-beta-D-glucosaminyl-(1->3)-beta-D-galactosyl-(1->4)-beta-D-glucosyl-(1<->1)-ceramide <=> CMP + alpha-Neup5NAc-(2->3)-beta-D-Galp-(1->4)-beta-D-GlcpNAc-(1->3)-beta-D-Galp-(1->4)-beta-D-Glcp-(1<->1')-Cer  (intracellular)
   Genes: MetaCyc_GJSX_1111_MONOMER
   KEGG R04656, R06026

Subsystem: Glycosphingolipid biosynthesis - lacto and neolacto series